AGORA2 Staphylococcus aureus M0055, a genome-scale metabolic model of Staphylococcus aureus M0055: subsystems with one or two reactions

- 1-Hydroxy-2-naphthoate + 2 proton + Nicotinamide adenine dinucleotide - reduced + O2 => 1,2-Naphthalenediol + Carbon dioxide + Water + Nicotinamide adenine dinucleotide in the cytosol. Salicylate hydroxylase (EC 1.14.13.1), encoded by UEW_RS15165.
- proton + Nicotinamide adenine dinucleotide - reduced + O2 + Salicylic acid, o-Hydroxybenzoic acid => Catechol + Carbon dioxide + Water + Nicotinamide adenine dinucleotide in the cytosol. salicylate,NADH:oxygen oxidoreductase (1-hydroxylating, decarboxylating) (EC 1.14.13.1), encoded by UEW_RS15165.
Subsystem: Polycyclic aromatic hydrocarbon degradation

- 2-Hydroxymuconate <=> 4-Oxalocrotonate in the cytosol. 4-oxalocrotonate tautomerase (EC 5.3.2.6), encoded by UEW_RS09700.
Subsystem: Benzoate degradation

- 4-nitrophenyl phosphate(2-) + Water => proton + hydrogenphosphate + 4-Hydroxynitrobenzene, p-Nitrophenol in the cytosol. 4-Nitrophenyl phosphate phosphohydrolase (EC 3.1.3.1, 3.1.3.2, 3.1.3.41), encoded by UEW_RS16955.
- Benzamide + Water => benzoate + Ammonium in the cytosol. Acylamide aminohydrolase (EC 3.5.1.4), encoded by UEW_RS13660.
Subsystem: Aminobenzoate degradation

- formaldehyde + D-ribulose 5-phosphate(2-) <=> D-arabino-6-Phospho-hex-3-ulose in the cytosol. D-arabino-3-Hexulose 6-phosphate formaldehyde-lyase (EC 4.1.2.43), encoded by UEW_RS05700.
- D-arabino-6-Phospho-hex-3-ulose <=> D-Fructose 6-phosphate in the cytosol. 6-phospho-3-hexuloisomerase (EC 5.3.1.27), encoded by UEW_RS05705.
Subsystem: Methane metabolism

- 4 proton [cytosol] + 0.5 O2 [cytosol] + Ubiquinol-8 [cytosol] => Water [cytosol] + 4 proton [extracellular space] + Ubiquinone-8 [cytosol]. Cytochrome Cbb3 oxidase (Ubiquinol) (EC 1.10.3.10), encoded by 1158508.3.898_10.peg or 1158508.3.899_9.peg or 1158508.3.900_11.peg or 1158508.3.901_12.peg.
- Water + Diphosphate => proton + 2 hydrogenphosphate in the cytosol. Inorganic Diphosphatase (EC 3.6.1.1), encoded by UEW_RS13120.
Subsystem: Oxidative phosphorylation

- L-Glutamyl-tRNA(Glu) + proton + Nicotinamide adenine dinucleotide phosphate - reduced => L-Glutamate 1-semialdehyde + Nicotinamide adenine dinucleotide phosphate + tRNA (Glu) in the cytosol. glutamyl-tRNA reductase (EC 1.2.1.70), encoded by UEW_RS11585.
- ATP + L-glutamate + tRNA (Glu) => AMP + L-Glutamyl-tRNA(Glu) + Diphosphate in the cytosol. Glutamyl-tRNA synthetase (EC 6.1.1.17), encoded by UEW_RS05485.
Subsystem: tRNA Charging

- Carbon dioxide + Water <=> proton + Bicarbonate in the cytosol. Carboxylic Acid Dissociation (EC 4.2.1.1), no gene assigned.
Subsystem: Miscellaneous

- Water + selenomethionine <=> 2-Oxobutanoate + Methaneselenol + Ammonium in the cytosol. Cystathionine Gamma-Lyase (EC 4.4.1.1), encoded by 1158508.3.363.peg.
Subsystem: Selenoamino acid metabolism

- Water + Isochorismate => 2,3-Dihydro-2,3-dihydroxybenzoate + Pyruvate in the cytosol. isochorismatase (EC 3.3.2.1), encoded by UEW_RS17050.
Subsystem: Biosynthesis of siderophore group nonribosomal peptides

- Nicotinamide adenine dinucleotide - reduced + 2 Nitric oxide + 2 O2 => proton + Nicotinamide adenine dinucleotide + 2 Nitrate in the cytosol. nitric oxide dioxygenase (EC 1.14.12.17), encoded by 1158508.3.149_87.peg.
- Nicotinamide adenine dinucleotide phosphate - reduced + 2 Nitric oxide + 2 O2 => proton + Nicotinamide adenine dinucleotide phosphate + 2 Nitrate in the cytosol. nitric oxide dioxygenase (EC 1.14.12.17), encoded by 1158508.3.149_87.peg.
Subsystem: Nitrogen metabolism

- ATP + Lipoate <=> lipoyl-AMP(1-) + Diphosphate in the cytosol. RE1944 (EC 2.3.1.65), encoded by UEW_RS04440 or UEW_RS07790.
Subsystem: Lipoate metabolism

- 5 proton + 3 Nicotinamide adenine dinucleotide phosphate - reduced + Sulfite => 3 Water + Hydrogen sulfide + 3 Nicotinamide adenine dinucleotide phosphate in the cytosol. sulfite reductase (NADPH2) (EC 1.8.1.2), encoded by 1158508.3.2522_15.peg.
- proton + Nicotinamide adenine dinucleotide phosphate - reduced + Oxidized thioredoxin <=> Nicotinamide adenine dinucleotide phosphate + Reduced thioredoxin in the cytosol. Thioredoxin reductase (EC 1.8.1.9), encoded by UEW_RS10330 or UEW_RS15520 or UEW_RS06770.
Subsystem: Sulfur metabolism

- Water + Peptide-L-methionine + Oxidized thioredoxin <=> Peptide-L-methionine (R)-S-oxide + Reduced thioredoxin in the cytosol. Peptide-methionine thioredoxin-disulfide S-oxidoreductase, encoded by UEW_RS10025.
Subsystem: Others